One subsystem of AGORA2 Escherichia coli EPECa14, a genome-scale metabolic model of Escherichia coli EPECa14, version 2.01: 185 reactions and 4 genes.

1. 1-hydroxy S-ibuprofen beta-glucuronidase
   1-hydroxy S-ibuprofen-glucuronide + H2O => 1-hydroxy S-ibuprofen + D-glucuronate + H+  (cytosol)
   Genes: 670893.4.5009_56.peg

2. 1-OH-midazolam-glucuronide beta-glucuronidase
   1-OH-midazolam-glucuronide + H2O => 1-OH-midazolam + D-glucuronate  (cytosol)
   Genes: 670893.4.5009_56.peg

3. 2-hydroxy-atorvastatin-acyl-glucuronide beta-glucuronidase
   2-hydroxy-atorvastatin-acyl-glucuronide + H2O => 2-hydroxy-atorvastatin-acid / ortho-hydroxy-atorvastatin acid + D-glucuronate + H+  (cytosol)
   Genes: 670893.4.5009_56.peg

4. 2-hydroxy-atorvastatin-lactone-glucuronide beta-glucuronidase
   2-hydroxy-atorvastatin-lactone-glucuronide + H2O => 2-hydroxy-atorvastatin-lactone / ortho-hydroxy-atorvastatin lactone + D-glucuronate  (cytosol)
   Genes: 670893.4.5009_56.peg

5. 2-hydroxy-S-ibuprofen beta-glucuronidase
   2-hydroxy S-ibuprofen-glucuronide + H2O => 2-hydroxy-S-ibuprofen + D-glucuronate + H+  (cytosol)
   Genes: 670893.4.5009_56.peg

6. 2-Hydroxy Carbamazepine Glucuronide beta-glucuronidase
   2-Hydroxy Carbamazepine Glucuronide + H2O => 2-Hydroxycarbamazepine + D-glucuronate  (cytosol)
   Genes: 670893.4.5009_56.peg

7. 2-Hydroxymetronidazole Glucuronide beta-glucuronidase
   2-Hydroxymetronidazole Glucuronide + H2O => 2-Hydroxymetronidazole + D-glucuronate  (cytosol)
   Genes: 670893.4.5009_56.peg

8. 3-hydroxy S-ibuprofen beta-glucuronidase
   3-hydroxy S-ibuprofen-glucuronide + H2O => 3-hydroxy S-ibuprofen + D-glucuronate + H+  (cytosol)
   Genes: 670893.4.5009_56.peg

9. 3-Hydroxy Carbamazepine Glucuronide beta-glucuronidase
   3-Hydroxy Carbamazepine Glucuronide + H2O => 3-Hydroxycarbamazepine + D-glucuronate  (cytosol)
   Genes: 670893.4.5009_56.peg

10. 3-Hydroxydesloratadine Glucuronide beta-glucuronidase
   3-Hydroxydesloratadine Glucuronide + H2O => 3-Hydroxydesloratadine + D-glucuronate  (cytosol)
   Genes: 670893.4.5009_56.peg

11. 3-Hydroxy N-Desethylamiodarone Glucuronide (3-Hydroxy_MDEA_Glc) (M15) beta-glucuronidase
   3-Hydroxy N-Desethylamiodarone Glucuronide (3-Hydroxy_MDEA_Glc) (M15) + H2O => 3-Hydroxy N-Desethylamiodarone (3-Hydroxy_MDEA) (M8) + D-glucuronate  (cytosol)
   Genes: 670893.4.5009_56.peg

12. 3-Hydroxymorphinan O-Glucuronide beta-glucuronidase
   3-Hydroxymorphinan O-Glucuronide + H2O => 3-Hydroxymorphinan + D-glucuronate  (cytosol)
   Genes: 670893.4.5009_56.peg

13. 4-Dehydroxytempol 1-O-Glucuronide beta-glucuronidase
   4-Dehydroxytempol 1-O-Glucuronide + H2O => 4-Dehydroxytempol + D-glucuronate + H+  (cytosol)
   Genes: 670893.4.5009_56.peg

14. 4-OH-midazolam-glucuronide beta-glucuronidase
   4-OH-midazolam-glucuronide + H2O => 4-OH-midazolam + D-glucuronate  (cytosol)
   Genes: 670893.4.5009_56.peg

15. 4-Hydroxydiclofenac Glucuronide beta-glucuronidase
   4-Hydroxydiclofenac Glucuronide + H2O => 4-Hydroxydiclofenac + D-glucuronate + H+  (cytosol)
   Genes: 670893.4.5009_56.peg

16. 4-Hydroxybenzyl Ketoprofen Glucuronide beta-glucuronidase
   4-Hydroxybenzyl Ketoprofen Glucuronide + H2O => 4-Hydroxybenzyl Ketoprofen + D-glucuronate + H+  (cytosol)
   Genes: 670893.4.5009_56.peg

17. 4-Hydroxy Levamisole Glucuronide beta-glucuronidase
   4-Hydroxy Levamisole Glucuronide + H2O => 4-Hydroxy Levamisole (M1) + D-glucuronate  (cytosol)
   Genes: 670893.4.5009_56.peg

18. 4-Hydroxymethamphetamine Glucuronide beta-glucuronidase
   4-Hydroxymethamphetamine Glucuronide + H2O => 4-Hydroxymethamphetamine + D-glucuronate + H+  (cytosol)
   Genes: 670893.4.5009_56.peg

19. 4-Hydroxypropranolol Glucuronide beta-glucuronidase
   4-Hydroxypropranolol Glucuronide + H2O => 4-Hydroxypropanolol + D-glucuronate  (cytosol)
   Genes: 670893.4.5009_56.peg

20. 4-Hydroxy Triazolam Glucuronide beta-glucuronidase
   4-Hydroxy Triazolam Glucuronide + H2O => 4-Hydroxytriazolam + D-glucuronate  (cytosol)
   Genes: 670893.4.5009_56.peg

21. 4-Hydroxyvoriconazole Glucuronide beta-glucuronidase
   4-Hydroxyvoriconazole Glucuronide + H2O => 4-Hydroxyvoriconazole + D-glucuronate + H+  (cytosol)
   Genes: 670893.4.5009_56.peg

22. Dihydrouracil Dehydrogenase (NADP) (5,6-dihydro-fluorouracil)
   5,6-Dihydro-5-fluorouracil + NADP+ <=> 5-Fluorouracil + H+ + NADPH  (cytosol)
   Genes: 670893.4.5547_36.peg

23. 5-hydroxy-fluvastatin-glucuronide beta-glucuronidase
   5-hydroxy-fluvastatin-glucuronide + H2O => 5-hydroxy-fluvastatin + D-glucuronate  (cytosol)
   Genes: 670893.4.5009_56.peg

24. 5-Hydroxy-Sulfapyridine-O-Glucuronide beta-glucuronidase
   5-Hydroxy-Sulfapyridine-O-Glucuronide + H2O => 5-Hydroxy-Sulfapyridine + D-glucuronate + H+  (cytosol)
   Genes: 670893.4.5009_56.peg

25. 6-beta-OH-gliclazide-glucuronide beta-glucuronidase
   6-beta-OH-gliclazide-glucuronide + H2O => 6-beta-OH-gliclazide + D-glucuronate  (cytosol)
   Genes: 670893.4.5009_56.peg

26. 6-hydroxy-fluvastatin-glucuronide beta-glucuronidase
   6-hydroxy-fluvastatin-glucuronide + H2O => 6-hydroxy-fluvastatin + D-glucuronate  (cytosol)
   Genes: 670893.4.5009_56.peg

27. 7-beta-OH-gliclazide beta-glucuronidase
   7-beta-OH-gliclazide-glucuronide + H2O => 7-beta-OH-gliclazide + D-glucuronate  (cytosol)
   Genes: 670893.4.5009_56.peg

28. 7-hydroxy-Efavirenz Glucuronide beta-glucuronidase
   7-hydroxy-Efavirenz Glucuronide + H2O => 7-hydroxy-Efavirenz + D-glucuronate + H+  (cytosol)
   Genes: 670893.4.5009_56.peg

29. 8 14-Dihydroxyefavirenz Glucuronide beta-glucuronidase
   8,14-Dihydroxyefavirenz Glucuronide + H2O => 8,14-Dihydroxyefavirenz + D-glucuronate + H+  (cytosol)
   Genes: 670893.4.5009_56.peg

30. 8-hydroxy-Efavirenz Glucuronide beta-glucuronidase
   8-hydroxy-Efavirenz Glucuronide + H2O => 8-hydroxy-Efavirenz + D-glucuronate + H+  (cytosol)
   Genes: 670893.4.5009_56.peg

31. 5-aminosalicylic acid acetylation
   5-Aminosalicylic Acid (Mesalamine) + Acetyl-CoA => N-Acetyl-5-Aminosalicylic Acid + CoA  (cytosol)
   Genes: 670893.4.696_48.peg

32. Acetaminophen glucuronide beta-glucuronidase
   Acetaminophen glucuronide + H2O => acetaminophen/ paracetamol + D-glucuronate  (cytosol)
   Genes: 670893.4.5009_56.peg

33. Acetaminophen Glucuronide beta-glucuronidase
   Acetaminophen Glucuronide + H2O => acetaminophen/ paracetamol + D-glucuronate  (cytosol)
   Genes: 670893.4.5009_56.peg

34. Acetyl 4-Aminobenzoylglycine Glucuronide beta-glucuronidase
   Acetyl 4-Aminobenzoylglycine Glucuronide + H2O => Acetyl 4-Aminobenzoylglycine + D-glucuronate  (cytosol)
   Genes: 670893.4.5009_56.peg

35. Glycerone Phosphate Phosphohydrolase (Fostamatinib), periplasmatic
   O2 [periplasm] + R788 (Fostamatinib) [periplasm] => CO2 [periplasm] + H+ [cytosol] + phosphate [cytosol] + R406 [periplasm]

36. 4-Hydroxyalprazolam Glucuronide beta-glucuronidase
   4-Hydroxyalprazolam Glucuronide + H2O => 4-Hydroxyalprazolam + D-glucuronate  (cytosol)
   Genes: 670893.4.5009_56.peg

37. Alpha-Hydroxyalprazolam Glucuronide beta-glucuronidase
   Alpha-Hydroxyalprazolam Glucuronide + H2O => Alpha-Hydroxyalprazolam + D-glucuronate  (cytosol)
   Genes: 670893.4.5009_56.peg

38. Desmethylalfentanil Glucuronide (AM14 Glucuronide) beta-glucuronidase
   Desmethylalfentanil Glucuronide (AM14 Glucuronide) + H2O => Desmethylalfentanil (AM14) + D-glucuronate + H+  (cytosol)
   Genes: 670893.4.5009_56.peg

39. AM1c-glucuronide (cyclosporine) beta-glucuronidase
   AM1c-glucuronide (cyclosporine) + H2O => AM1c (cyclosporine) + D-glucuronate  (cytosol)
   Genes: 670893.4.5009_56.peg

40. N-(4-Hydroxyphenyl)Propanamide Glucuronide (AM5 Glucuronide) beta-glucuronidase
   N-(4-Hydroxyphenyl)Propanamide Glucuronide (AM5 Glucuronide) + H2O => N-(4-Hydroxyphenyl)Propanamide (AM5) + D-glucuronate + H+  (cytosol)
   Genes: 670893.4.5009_56.peg

41. Desmethylnoralfentanil Glucuronide (AM6 Glucuronide) beta-glucuronidase
   Desmethylnoralfentanil Glucuronide (AM6 Glucuronide) + H2O => Desmethylnoralfentanil (AM6) + D-glucuronate + H+  (cytosol)
   Genes: 670893.4.5009_56.peg

42. Carboxylamiodarone Glucuronide (M19) beta-glucuronidase
   Carboxylamiodarone Glucuronide (M19) + H2O => Carboxylamiodarone (M12) + D-glucuronate + H+  (cytosol)
   Genes: 670893.4.5009_56.peg

43. Amiodarone Glucuronide (M16) beta-glucuronidase
   Amiodarone Glucuronide (M16) + H2O => Amiodarone + D-glucuronate + H+  (cytosol)
   Genes: 670893.4.5009_56.peg

44. Amantadine M6 Glucuronide beta-glucuronidase
   Amantadine M6 Glucuronide + H2O => Oxidation Product Of M3 M6 + D-glucuronate  (cytosol)
   Genes: 670893.4.5009_56.peg

45. 4-Aminobenzoylglycine Glucuronide beta-glucuronidase
   4-Aminobenzoylglycine Glucuronide + H2O => 4-Aminobenzoylglycine + D-glucuronate  (cytosol)
   Genes: 670893.4.5009_56.peg

46. atorvastatin-acyl-glucuronide / G2 beta-glucuronidase
   atorvastatin-acyl-glucuronide / G2 => atorvastatin-lactone + D-glucuronate  (cytosol)
   Genes: 670893.4.5009_56.peg

47. atorvastatin-ether-glucuronide -G1 beta-glucuronidase
   atorvastatin-ether-glucuronide -G1 + 2 H2O => atorvastatin-acid + 2 D-glucuronate  (cytosol)
   Genes: 670893.4.5009_56.peg

48. atorvastatin-lactone-ether-glucuronide / G3 beta-glucuronidase
   atorvastatin-lactone-ether-glucuronide / G3 + H2O => atorvastatin-lactone + D-glucuronate  (cytosol)
   Genes: 670893.4.5009_56.peg

49. Bis-(P-Hydroxy-Phenyl)-Pyridyl-2-Methane Glucuronide beta-glucuronidase
   Bis-(P-Hydroxy-Phenyl)-Pyridyl-2-Methane Glucuronide + H2O => (Bis-(P-Hydroxyphenyl)-Pyridyl-2-Methane + D-glucuronate + H+  (cytosol)
   Genes: 670893.4.5009_56.peg

50. BILR M10 beta-glucuronidase
   BILR M10 + H2O => BILR 355 + D-glucuronate + H+  (cytosol)
   Genes: 670893.4.5009_56.peg

51. BILR M12 beta-glucuronidase
   BILR M12 + H2O => BILR M7 + D-glucuronate + H+  (cytosol)
   Genes: 670893.4.5009_56.peg

52. BILR M15 beta-glucuronidase
   BILR M15 + H2O => BILR M14 + D-glucuronate + H+  (cytosol)
   Genes: 670893.4.5009_56.peg

53. BILR M16 beta-glucuronidase
   BILR M16 + H2O => BILR 355 + D-glucuronate + H+  (cytosol)
   Genes: 670893.4.5009_56.peg

54. Bosentan Glucuronide beta-glucuronidase
   Bosentan Glucuronide + H2O => Bosentan + D-glucuronate + H+  (cytosol)
   Genes: 670893.4.5009_56.peg

55. Benzoic Acid Glucuronide beta-glucuronidase
   Benzoic Acid Glucuronide + H2O => benzoate + D-glucuronate + H+  (cytosol)
   Genes: 670893.4.5009_56.peg

56. Chloramphenicol Microbiota nitroreduction, periplasmatic
   Chloramphenicol [periplasm] + H+ [cytosol] + NADPH [cytosol] <=> H2O [cytosol] + NADP+ [cytosol] + Nitrosochloramphenicol [periplasm]

57. S-carboxy ibuprofen beta-glucuronidase
   S-carboxy ibuprofen glucuronide + H2O => S-carboxy ibuprofen + D-glucuronate + H+  (cytosol)
   Genes: 670893.4.5009_56.peg

58. Carbamazepine Glucuronide beta-glucuronidase
   Carbamazepine Glucuronide + H2O => Carbamazepine + D-glucuronate  (cytosol)
   Genes: 670893.4.5009_56.peg

59. Cytochrome Cbb3 oxidase (Ubiquinol), periplasmatic
   4 H+ [cytosol] + 0.5 O2 [cytosol] + Ubiquinol-8 [cytosol] => H2O [cytosol] + 4 H+ [periplasm] + Ubiquinone-8 [cytosol]

60. CD6168 Glucuronide beta-glucuronidase
   CD6168 Glucuronide + H2O => CD6168 + D-glucuronate + 2 H+  (cytosol)
   Genes: 670893.4.5009_56.peg

61. Chloramphenicol 3-Glucuronide beta-glucuronidase
   Chloramphenicol 3-Glucuronide + H2O => Chloramphenicol + D-glucuronate  (cytosol)
   Genes: 670893.4.5009_56.peg

62. Carboxycelecoxib Glucuronide beta-glucuronidase
   Carboxycelecoxib Glucuronide + H2O => Carboxycelecoxib + D-glucuronate + H+  (cytosol)
   Genes: 670893.4.5009_56.peg

63. Celecoxib Glucuronide beta-glucuronidase
   Celecoxib Glucuronide + H2O => Celecoxib + D-glucuronate  (cytosol)
   Genes: 670893.4.5009_56.peg

64. Clopidogrel Acyl-Beta-D-Glucuronide beta-glucuronidase
   Clopidogrel Acyl-Beta-D-Glucuronide + H2O => Clopidogrel Carboxylic Acid + D-glucuronate  (cytosol)
   Genes: 670893.4.5009_56.peg

65. cerivastatin-M1-glucuronide beta-glucuronidase
   cerivastatin-M1-glucuronide + H2O => cerivastatin-M1 + D-glucuronate  (cytosol)
   Genes: 670893.4.5009_56.peg

66. cerivastatin-M23-glucuronide beta-glucuronidase
   cerivastatin-M23-glucuronide + H2O => cerivastatin-M23 + D-glucuronate  (cytosol)
   Genes: 670893.4.5009_56.peg

67. Clonazepam Microbiota nitroreduction, periplasmatic
   Clonazepam [periplasm] + 3 H+ [cytosol] + 3 NADPH [cytosol] <=> 7-Aminoclonazepam [periplasm] + 2 H2O [cytosol] + 3 NADP+ [cytosol]

68. Deaminated Amiodarone Glucuronide (M14) beta-glucuronidase
   Deaminated Amiodarone Glucuronide (M14) + H2O => Deaminated Amiodarone (M5) + D-glucuronate  (cytosol)
   Genes: 670893.4.5009_56.peg

69. Diclofenac Acyl Glucuronide beta-glucuronidase
   Diclofenac Acyl Glucuronide + H2O => Diclofenac + D-glucuronate + H+  (cytosol)
   Genes: 670893.4.5009_56.peg

70. Di-N-Desethylamiodarone Glucuronide Conjugate (DDEA_Glc) beta-glucuronidase
   Di-N-Desethylamiodarone Glucuronide Conjugate (DDEA_Glc) + H2O => Di-N-Desethylamiodarone (DDEA) + D-glucuronate  (cytosol)
   Genes: 670893.4.5009_56.peg

71. Desmethylastemozole Glucuronide beta-glucuronidase
   Desmethylastemozole Glucuronide + H2O => Desmethylastemizole + D-glucuronate  (cytosol)
   Genes: 670893.4.5009_56.peg

72. Digoxin 16-Glucuronide beta-glucuronidase
   Digoxin 16-Glucuronide + H2O => Digoxin + D-glucuronate + H+  (cytosol)
   Genes: 670893.4.5009_56.peg

73. Deleobuvir Glucuronide beta-glucuronidase
   Deleobuvir Glucuronide + H2O => Deleobuvir + D-glucuronate + 2 H+  (cytosol)
   Genes: 670893.4.5009_56.peg

74. Donepezil Metabolite M11 beta-glucuronidase
   Donepezil Metabolite M11 + H2O => 6-O-Desmethyldonepezil + D-glucuronate  (cytosol)
   Genes: 670893.4.5009_56.peg

75. Donepezil Metabolite M12 beta-glucuronidase
   Donepezil Metabolite M12 + H2O => 5-O-Desmethyl Donepezil + D-glucuronate  (cytosol)
   Genes: 670893.4.5009_56.peg

76. Donepezil Metabolite M13 beta-glucuronidase
   Donepezil Metabolite M13 + H2O => Donepezil Metabolite M9 + D-glucuronate  (cytosol)
   Genes: 670893.4.5009_56.peg

77. Donepezil Metabolite M14 beta-glucuronidase
   Donepezil Metabolite M14 + H2O => Donepezil Metabolite M9 + D-glucuronate  (cytosol)
   Genes: 670893.4.5009_56.peg

78. Etravarine Dihydroxylated Glucuronide beta-glucuronidase
   Etravarine Dihydroxylated Glucuronide + H2O => Etravarine Dihydroxylated (M4, M5, M6) + D-glucuronate + H+  (cytosol)
   Genes: 670893.4.5009_56.peg

79. Dihydroxyvoriconazole Glucuronide beta-glucuronidase
   Dihydroxyvoriconazole Glucuronide + H2O => Dihydroxyvoriconazole + D-glucuronate + H+  (cytosol)
   Genes: 670893.4.5009_56.peg

80. Dextrorphan O-Glucuronide beta-glucuronidase
   Dextrorphan O-Glucuronide + H2O => Dextrorphan + D-glucuronate + H+  (cytosol)
   Genes: 670893.4.5009_56.peg

81. Efavirenz Glucuronide beta-glucuronidase
   Efavirenz Glucuronide + H2O => Efavirenz + D-glucuronate + H+  (cytosol)
   Genes: 670893.4.5009_56.peg

82. Eltrombopag Glucuronide (M2) beta-glucuronidase
   Eltrombopag Glucuronide (M2) + H2O => Eltrombopag + D-glucuronate + H+  (cytosol)
   Genes: 670893.4.5009_56.peg

83. Eltrombopag M4 (Glucuronide Conjugate) beta-glucuronidase
   Eltrombopag M4 (Glucuronide Conjugate) + H2O => D-glucuronate + H+ + Sb_Y (Intermediate Of M4)  (cytosol)
   Genes: 670893.4.5009_56.peg

84. Estradiol-17-glucuronide beta-glucuronidase
   17beta-estradiol 3-glucosiduronic acid + H2O => Estradiol c + D-glucuronate + H+  (cytosol)
   Genes: 670893.4.5009_56.peg

85. Estriol-16-glucuronide beta-glucuronidase
   16-Glucuronide-estriol + H2O => Estriol c + D-glucuronate + H+  (cytosol)
   Genes: 670893.4.5009_56.peg

86. Estrone-3-glucuronide beta-glucuronidase
   estrone 3-glucosiduronic acid + H2O => Estrone cytosol + D-glucuronate + H+  (cytosol)
   Genes: 670893.4.5009_56.peg

87. Ezetimibe Glucuronide beta-glucuronidase
   Ezetimibe Glucuronide + H2O => Ezetimibe + D-glucuronate  (cytosol)
   Genes: 670893.4.5009_56.peg

88. Cytosine Deaminase (5-Fluorocytosine)
   5-Fluorocytosine + H2O + H+ => 5-Fluorouracil + Ammonium  (cytosol)
   Genes: 670893.4.5746.peg

89. Cytosine Deaminase (5-Fluorocytosine), periplasmatic
   5-Fluorocytosine + H2O + H+ => 5-Fluorouracil + Ammonium  (periplasm)

90. fluvstatin-glucuronide beta-glucuronidase
   fluvstatin-glucuronide + H2O => fluvastatin + D-glucuronate  (cytosol)
   Genes: 670893.4.5009_56.peg

91. des-isopropyl-dihydro-fluvastatin-tetranor-glucuronide beta-glucuronidase
   des-isopropyl-dihydro-fluvastatin-tetranor-glucuronide + H2O => des-isopropyl-dihydro-fluvastatin-tetranor + D-glucuronate  (cytosol)
   Genes: 670893.4.5009_56.peg

92. Galantamine Glucuronide beta-glucuronidase
   Galantamine Glucuronide + H2O => D-glucuronate + Galantamine  (cytosol)
   Genes: 670893.4.5009_56.peg

93. Gemfibrozil 1-O-Beta-Glucuronide beta-glucuronidase
   Gemfibrozil 1-O-Beta-Glucuronide + H2O => D-glucuronate + Gemfibrozil + H+  (cytosol)
   Genes: 670893.4.5009_56.peg

94. M3 Glucuronide beta-glucuronidase
   M3 Glucuronide + H2O => D-glucuronate + Gemfibrozil M3 (Benzoic Acid Metabolite) + H+  (cytosol)
   Genes: 670893.4.5009_56.peg

95. M2 Glucuronide beta-glucuronidase
   M2 Glucuronide + H2O => D-glucuronate + Gemfibrozil M2 (Benzyl Alcohol Metabolite) + H+  (cytosol)
   Genes: 670893.4.5009_56.peg

96. M1 Glucuronide beta-glucuronidase
   M1 Glucuronide + H2O => D-glucuronate + Gemfibrozil M1 (4-Ring Hydroxylated Metabolite) + H+  (cytosol)
   Genes: 670893.4.5009_56.peg

97. glucuronide-thiomethyl-acetaminophen conjugate beta-glucuronidase
   glucuronide-thiomethyl-acetaminophen conjugate + H2O => D-glucuronate + thiomethyl-conjugate-acetaminophen  (cytosol)
   Genes: 670893.4.5009_56.peg

98. H+/K+ Gastric/Non-Gastric P-ATPase And ABC ATPase, periplasmatic, EC 3.6.3.10, 3.6.3.12
   ATP [cytosol] + H2O [cytosol] + potassium [periplasm] => ADP [cytosol] + H+ [periplasm] + potassium [cytosol] + phosphate [cytosol]

99. Hesperetin 3 7-Diglucuronide beta-glucuronidase
   H2O + Hesperetin 3,7-Diglucuronide => D-glucuronate + Hesperetin 7-O-Glucuronide (Aglycone Of Hesperidin)  (cytosol)
   Genes: 670893.4.5009_56.peg

100. Hesperetin 7-O-Glucuronide (Aglycone Of Hesperidin) beta-glucuronidase
   H2O + Hesperetin 7-O-Glucuronide (Aglycone Of Hesperidin) => D-glucuronate + Hesperetin  (cytosol)
   Genes: 670893.4.5009_56.peg

101. Hesperetin 3 7-Diglucuronide beta-glucuronidase
   H2O + Hesperetin 3,7-Diglucuronide => D-glucuronate + Hesperetin 3-O-Glucuronide (Aglycone Of Hesperidin)  (cytosol)
   Genes: 670893.4.5009_56.peg

102. Hesperetin 3-O-Glucuronide (Aglycone Of Hesperidin) beta-glucuronidase
   H2O + Hesperetin 3-O-Glucuronide (Aglycone Of Hesperidin) => D-glucuronate + Hesperetin  (cytosol)
   Genes: 670893.4.5009_56.peg

103. Hesperetin 3-O-Glucuronide 7-Sulfate beta-glucuronidase
   H2O + Hesperetin 3-O-Glucuronide 7-Sulfate => D-glucuronate + H+ + Hesperetin 7-O-Sulfate  (cytosol)
   Genes: 670893.4.5009_56.peg

104. Hesperetin 7-O-Glucuronide 3-Sulfate beta-glucuronidase
   H2O + Hesperetin 7-O-Glucuronide 3-Sulfate => D-glucuronate + H+ + Hesperetin 3-O-Sulfate  (cytosol)
   Genes: 670893.4.5009_56.peg

105. ibuprofen acyl glucuronide beta-glucuronidase
   H2O + ibuprofen acyl glucuronide => D-glucuronate + H+ + ibuprofen-S  (cytosol)
   Genes: 670893.4.5009_56.peg

106. Indomethacin Glucuronide beta-glucuronidase
   H2O + Indomethacin Glucuronide => D-glucuronate + H+ + Indomethacin  (cytosol)
   Genes: 670893.4.5009_56.peg

107. Indanyl Glucuronide M1 beta-glucuronidase
   H2O + Indanyl Glucuronide M1 => D-glucuronate + H+ + Indinavir  (cytosol)
   Genes: 670893.4.5009_56.peg

108. 5-aminosalicylic acid acetylation
   Acetyl-CoA + Isoniazid <=> N-Acetylisoniazid + CoA  (cytosol)
   Genes: 670893.4.696_48.peg

109. Isosorbide 5-Mononitrate 2-Beta-D-Glucuronide beta-glucuronidase
   H2O + Isosorbide 5-Mononitrate 2-Beta-D-Glucuronide => D-glucuronate + Isosorbide 5-Mononitrate  (cytosol)
   Genes: 670893.4.5009_56.peg

110. Ketoprofen Glucuronide beta-glucuronidase
   H2O + Ketoprofen Glucuronide => D-glucuronate + H+ + Ketoprofen (2-(3-Benzoylphenyl)Propionic Acid)  (cytosol)
   Genes: 670893.4.5009_56.peg

111. Losartan-N1-glucuronide beta-glucuronidase
   H2O + Losartan-N1-glucuronide => D-glucuronate + H+ + Losartan  (cytosol)
   Genes: 670893.4.5009_56.peg

112. Losartan-M4 (glucuronide derivative) beta-glucuronidase
   H2O + Losartan-M4 (glucuronide derivative) => D-glucuronate + H+ + Losartan-E3174/ losartan-M6  (cytosol)
   Genes: 670893.4.5009_56.peg

113. Losartan-N2-glucuronide / Losartan-M7 beta-glucuronidase
   H2O + Losartan-N2-glucuronide / Losartan-M7 => D-glucuronate + H+ + Losartan  (cytosol)
   Genes: 670893.4.5009_56.peg

114. Midazolam-glucuronide beta-glucuronidase
   H2O + Midazolam-Glucuronide => D-glucuronate + H+ + Midazolam  (cytosol)
   Genes: 670893.4.5009_56.peg

115. Midazolam Glucuronide beta-glucuronidase
   H2O + Midazolam Glucuronide => D-glucuronate + Midazolam  (cytosol)
   Genes: 670893.4.5009_56.peg

116. Misonidazole Glucuronide beta-glucuronidase
   H2O + Misonidazole Glucuronide => D-glucuronate + Misonidazole  (cytosol)
   Genes: 670893.4.5009_56.peg

117. Morphine 3-Glucuronide beta-glucuronidase
   H2O + Morphine 3-Glucuronide => D-glucuronate + H+ + Morphine  (cytosol)
   Genes: 670893.4.5009_56.peg

118. Morphine 6-Glucuronide beta-glucuronidase
   H2O + Morphine 6-Glucuronide => D-glucuronate + H+ + Morphine  (cytosol)
   Genes: 670893.4.5009_56.peg

119. Metronidazole Beta-D-Glucuronide beta-glucuronidase
   H2O + Metronidazole Beta-D-Glucuronide => D-glucuronate + Metronidazole  (cytosol)
   Genes: 670893.4.5009_56.peg

120. Nisoldipine (M5) Glucuronide beta-glucuronidase
   H2O + Nisoldipine (M5) Glucuronide => D-glucuronate + H+ + Nisoldipine (M5)  (cytosol)
   Genes: 670893.4.5009_56.peg

121. Norverapamil Glucuronide beta-glucuronidase
   H2O + H+ + Norverapamil Glucuronide => D-glucuronate + Norverapamil  (cytosol)
   Genes: 670893.4.5009_56.peg

122. beta-glucuronidase reaction product export Norverapamil, periplasmatic
   Norverapamil [cytosol] => Norverapamil [periplasm]

123. Nitrazepam Microbiota nitroreduction, periplasmatic
   3 H+ [periplasm] + 3 NADPH [cytosol] + Nitrazepam, Benzalin, Neozepam [periplasm] <=> 7-Amino Nitrozepam [periplasm] + 2 H2O [periplasm] + 3 NADP+ [cytosol]

124. N-Hydroxylated Phenacetin Glucuronide beta-glucuronidase
   N-Hydroxylated Phenacetin Glucuronide + H2O => N-Hydroxylated Phenacetin + D-glucuronate  (cytosol)
   Genes: 670893.4.5009_56.peg

125. O-Desmethylepigalantamine Glucuronide beta-glucuronidase
   H2O + O-Desmethylepigalantamine Glucuronide => D-glucuronate + O-Desmethylepigalantamine  (cytosol)
   Genes: 670893.4.5009_56.peg

126. O-Desmethylgalantamine Glucuronide beta-glucuronidase
   H2O + O-Desmethylgalantamine Glucuronide => D-glucuronate + O-Desmethylgalantamine  (cytosol)
   Genes: 670893.4.5009_56.peg

127. Etravarine Monohydroxylated Glucuronide (M7) beta-glucuronidase
   H2O + Etravarine Monohydroxylated Glucuronide (M7) => D-glucuronate + H+ + Etravarine Monohydroxylated (M1, M2, M3)  (cytosol)
   Genes: 670893.4.5009_56.peg

128. Phenobarbital O-Glucuronide beta-glucuronidase
   H2O + Phenobarbital O-Glucuronide => D-glucuronate + P-Hydroxyphenobarbital  (cytosol)
   Genes: 670893.4.5009_56.peg

129. 3-(3-Hydroxyphenyl)Propionate Glucuronide beta-glucuronidase
   H2O + 3-(3-Hydroxyphenyl)Propionate Glucuronide => D-glucuronate + p-hydroxyphenylpropionic acid  (cytosol)
   Genes: 670893.4.5009_56.peg

130. Phenacetin Glucuronide beta-glucuronidase
   H2O + Phenacetin Glucuronide => N-Hydroxylated Phenacetin + D-glucuronate  (cytosol)
   Genes: 670893.4.5009_56.peg

131. Probenecid Acyl Beta-D-Glucuronide beta-glucuronidase
   H2O + Probenecid Acyl Beta-D-Glucuronide => D-glucuronate + H+ + Probenecid  (cytosol)
   Genes: 670893.4.5009_56.peg

132. Prontosil Glucuronide beta-glucuronidase
   H2O + Prontosil Glucuronide => D-glucuronate + Prontosil  (cytosol)
   Genes: 670893.4.5009_56.peg

133. Propranolol Glucuronide beta-glucuronidase
   H2O + Propranolol Glucuronide => D-glucuronate + Propranolol  (cytosol)
   Genes: 670893.4.5009_56.peg

134. Paroxetine Mii Glucuronide beta-glucuronidase
   H2O + Paroxetine Mii Glucuronide => D-glucuronate + H+ + Paroxetine Mii  (cytosol)
   Genes: 670893.4.5009_56.peg

135. Paroxetine Mi Glucuronide beta-glucuronidase
   H2O + Paroxetine Mi Glucuronide => D-glucuronate + H+ + Paroxetine Mi  (cytosol)
   Genes: 670893.4.5009_56.peg

136. pitavastatin-glucuronide beta-glucuronidase
   2 H2O + pitavastatin-glucuronide => 2 D-glucuronate + 2 H+ + pitavastatin  (cytosol)
   Genes: 670893.4.5009_56.peg

137. pravastatin glucuronide beta-glucuronidase
   H2O + pravastatin glucuronide => D-glucuronate + pravastatin  (cytosol)
   Genes: 670893.4.5009_56.peg

138. Lactam N-Glucuronide Of R406 beta-glucuronidase
   H2O + Lactam N-Glucuronide Of R406 => D-glucuronate + H+ + R406  (cytosol)
   Genes: 670893.4.5009_56.peg

139. Glucuronide R529 beta-glucuronidase
   H2O + Glucuronide R529 => D-glucuronate + H+ + R529  (cytosol)
   Genes: 670893.4.5009_56.peg

140. Regorafenib-glucuronide beta-glucuronidase
   H2O + regorafenib-N-ß-glucuronide => D-glucuronate + H+ + Regorafenib  (cytosol)
   Genes: 670893.4.5009_56.peg

141. Repaglinide Acyl-Beta-D-Glucuronide beta-glucuronidase
   H2O + Repaglinide Acyl-Beta-D-Glucuronide => D-glucuronate + H+ + Repaglinide  (cytosol)
   Genes: 670893.4.5009_56.peg

142. SKF 104557 Carbamyl Glucuronide beta-glucuronidase
   H2O + SKF 104557 Carbamyl Glucuronide => CO2 + D-glucuronate + H+ + SKF 104557 (N-Despropyl Ropinirole)  (cytosol)
   Genes: 670893.4.5009_56.peg

143. SKF 96990 Glucuronide beta-glucuronidase
   H2O + SKF 96990 Glucuronide => D-glucuronate + SKF 96990  (cytosol)
   Genes: 670893.4.5009_56.peg

144. SKF 89124 Glucuronide beta-glucuronidase
   H2O + SKF 89124 Glucuronide => D-glucuronate + Hydroxy Ropinirole  (cytosol)
   Genes: 670893.4.5009_56.peg

145. rosuvastatin-glucuronide beta-glucuronidase
   2 H2O + rosuvastatin-glucuronide => 2 D-glucuronate + 2 H+ + rosuvastatin  (cytosol)
   Genes: 670893.4.5009_56.peg

146. R-6-Hydroxywarfarin Glucuronate beta-glucuronidase
   R-6-Hydroxywarfarin Glucuronate + H2O => R-6-Hydroxywarfarin + D-glucuronate + 2 H+  (cytosol)
   Genes: 670893.4.5009_56.peg

147. R-7-Hydroxy Warfarin Glucuronate beta-glucuronidase
   R-7-Hydroxy Warfarin Glucuronate + H2O => R-7-Hydroxywarfarin + D-glucuronate + 2 H+  (cytosol)
   Genes: 670893.4.5009_56.peg

148. R-8-Hydroxywarfarin Glucuronate beta-glucuronidase
   R-8-Hydroxywarfarin Glucuronate + H2O => R-8-Hydroxywarfarin + D-glucuronate + 2 H+  (cytosol)
   Genes: 670893.4.5009_56.peg

149. SCH 488128 beta-glucuronidase
   H2O + SCH 488128 => Ezetimibe + D-glucuronate  (cytosol)
   Genes: 670893.4.5009_56.peg

150. SCH 57871 Glucuronide beta-glucuronidase
   H2O + SCH 57871 Glucuronide => D-glucuronate + SCH 57871  (cytosol)
   Genes: 670893.4.5009_56.peg

151. Selenate reductase (2-demethylmenaquinone), periplasmatic
   2-Demethylmenaquinol 8 [cytosol] + selenate [periplasm] => 2-Demethylmenaquinone 8 [cytosol] + H2O [periplasm] + selenite [periplasm]

152. Selenate reductase (Menaquinol), periplasmatic
   Menaquinol 8 [cytosol] + selenate [periplasm] => H2O [periplasm] + Menaquinone 8 [cytosol] + selenite [periplasm]

153. Nw 1689 Acyl Glucuronide beta-glucuronidase
   H2O + Nw 1689 Acyl Glucuronide => D-glucuronate + H+ + Nw 1689 (N-Dealkylated Safinamide)  (cytosol)
   Genes: 670893.4.5009_56.peg

154. Sulfathiazole Glucuronide beta-glucuronidase
   H2O + Sulfathiazole Glucuronide => D-glucuronate + Sulfathiazole  (cytosol)
   Genes: 670893.4.5009_56.peg

155. simvastatin-acyl-glucuronide beta-glucuronidase
   H2O + simvastatin-acyl-glucuronide => D-glucuronate + H+ + simvastatin dihydroxy acid form  (cytosol)
   Genes: 670893.4.5009_56.peg

156. 2-Sulfamoylacetylphenol Glucuronide beta-glucuronidase
   H2O + 2-Sulfamoylacetylphenol Glucuronide => D-glucuronate + H+ + 2-Sulfamoylacetylphenol  (cytosol)
   Genes: 670893.4.5009_56.peg

157. SN38 glucuronide beta-glucuronidase
   H2O + SN38 glucuronide => D-glucuronate + H+ + SN-38  (cytosol)
   Genes: 670893.4.5009_56.peg

158. Sulfinpyrazone Glucuronide beta-glucuronidase
   H2O + Sulfinpyrazone Glucuronide => D-glucuronate + Sulfinpyrazone  (cytosol)
   Genes: 670893.4.5009_56.peg

159. Sulfinpyrazone Sulfone Glucuronide beta-glucuronidase
   H2O + Sulfinpyrazone Sulfone Glucuronide => D-glucuronate + Sulfinpyrazone Sulfone  (cytosol)
   Genes: 670893.4.5009_56.peg

160. Sitagliptin M3 (Ether Glucuronide Conjugate Of A Hydroxylated Derivative) beta-glucuronidase
   H2O + Sitagliptin M3 (Ether Glucuronide Conjugate Of A Hydroxylated Derivative) => D-glucuronate + Sitagliptin  (cytosol)
   Genes: 670893.4.5009_56.peg

161. Sitagliptin M4 (N-Carbomyl Glucuronide Conjugate) beta-glucuronidase
   H2O + H+ + Sitagliptin M4 (N-Carbomyl Glucuronide Conjugate) => CO2 + D-glucuronate + Sitagliptin  (cytosol)
   Genes: 670893.4.5009_56.peg

162. S-4-Hydroxywarfarin Glucuronate beta-glucuronidase
   S-4-Hydroxywarfarin Glucuronate + H2O => S-4-Hydroxywarfarin + D-glucuronate + 2 H+  (cytosol)
   Genes: 670893.4.5009_56.peg

163. S-6-Hydroxywarfarin Glucuronate beta-glucuronidase
   S-6-Hydroxywarfarin Glucuronate + H2O => S-6-Hydroxywarfarin + D-glucuronate + 2 H+  (cytosol)
   Genes: 670893.4.5009_56.peg

164. N-(2-Methyl-3-Chlorophenyl)-Anthranilic Acid beta-glucuronidase
   H2O + N-(2-Methyl-3-Chlorophenyl)-Anthranilic Acid => D-glucuronate + H+ + Tolfenamic Acid  (cytosol)
   Genes: 670893.4.5009_56.peg

165. Troglitazone Glucuronide beta-glucuronidase
   H2O + Troglitazone Glucuronide => D-glucuronate + Troglitazone  (cytosol)
   Genes: 670893.4.5009_56.peg

166. NAD(P) transhydrogenase, periplasmatic, EC 1.6.1.1
   2 H+ [periplasm] + NADH [cytosol] + NADP+ [cytosol] => 2 H+ [cytosol] + NAD+ [cytosol] + NADPH [cytosol]

167. N-(2-Hydroxymethyl-3-Chlorophenyl)-Anthranilic Acid beta-glucuronidase
   H2O + N-(2-Hydroxymethyl-3-Chlorophenyl)-Anthranilic Acid => D-glucuronate + H+ + Tolfenamic Acid 2  (cytosol)
   Genes: 670893.4.5009_56.peg

168. N-(2-Hydroxymethyl-3-Chloro-4-Hydroxyphenyl)-Anthranilic Acid beta-glucuronidase
   H2O + N-(2-Hydroxymethyl-3-Chloro-4-Hydroxyphenyl)-Anthranilic Acid => D-glucuronate + H+ + Tolfenamic Acid 2A  (cytosol)
   Genes: 670893.4.5009_56.peg

169. N-(2-Formyl-3-Chlorophenyl) Anthranilic Acid beta-glucuronidase
   H2O + N-(2-Formyl-3-Chlorophenyl) Anthranilic Acid => D-glucuronate + H+ + Tolfenamic Acid 3  (cytosol)
   Genes: 670893.4.5009_56.peg

170. Tolfenamic Acid M4A beta-glucuronidase
   H2O + Tolfenamic Acid M4A => D-glucuronate + H+ + Tolfenamic Acid 1A  (cytosol)
   Genes: 670893.4.5009_56.peg

171. N-(2-Methyl-3- Chloro-4-Hydroxyphenyl)-Anthranilic Acid beta-glucuronidase
   H2O + N-(2-Methyl-3- Chloro-4-Hydroxyphenyl)-Anthranilic Acid => D-glucuronate + H+ + Tolfenamic Acid 1A  (cytosol)
   Genes: 670893.4.5009_56.peg

172. Tolfenamic Acid M5A beta-glucuronidase
   H2O + Tolfenamic Acid M5A => D-glucuronate + Tolfenamic Acid 1B  (cytosol)
   Genes: 670893.4.5009_56.peg

173. Tolfenamic Acid M5B beta-glucuronidase
   H2O + Tolfenamic Acid M5B => D-glucuronate + N-(2-Methyl-3-Chloro-5-Hydroxyphenyl)-Anthranilic Acid  (cytosol)
   Genes: 670893.4.5009_56.peg

174. N-(2-Methyl-3-Chloro-5-Hydroxyphenyl)-Anthranilic Acid beta-glucuronidase
   H2O + N-(2-Methyl-3-Chloro-5-Hydroxyphenyl)-Anthranilic Acid => D-glucuronate + H+ + Tolfenamic Acid 1B  (cytosol)
   Genes: 670893.4.5009_56.peg

175. N-(2-Carboxy-3-Chlorophenyl)-Anthranilic Acid beta-glucuronidase
   H2O + N-(2-Carboxy-3-Chlorophenyl)-Anthranilic Acid => D-glucuronate + H+ + Tolfenamic Acid 4  (cytosol)
   Genes: 670893.4.5009_56.peg

176. N-(2-Methyl-3-Chloro-4-Metoxyphenyl)-Anthranilic Acid beta-glucuronidase
   H2O + N-(2-Methyl-3-Chloro-4-Metoxyphenyl)-Anthranilic Acid => D-glucuronate + H+ + Tolfenamic Acid 1X  (cytosol)
   Genes: 670893.4.5009_56.peg

177. Telmisartan Glucuronide beta-glucuronidase
   H2O + Telmisartan Glucuronide => D-glucuronate + H+ + Telmisartan  (cytosol)
   Genes: 670893.4.5009_56.peg

178. Tolcapone N-Acetyl Amino Glucuronide beta-glucuronidase
   H2O + Tolcapone N-Acetyl Amino Glucuronide => D-glucuronate + Tolcapone N-Acetyl Amino Metabolite  (cytosol)
   Genes: 670893.4.5009_56.peg

179. Tolcapone Amine Glucuronide beta-glucuronidase
   H2O + Tolcapone Amine Glucuronide => D-glucuronate + Tolcapone Amine Derivative  (cytosol)
   Genes: 670893.4.5009_56.peg

180. Tolcapone 3-Beta-D-Glucuronide beta-glucuronidase
   H2O + Tolcapone 3-Beta-D-Glucuronide => D-glucuronate + Tolcapone  (cytosol)
   Genes: 670893.4.5009_56.peg

181. Tempol 1-O-Glucuronide And 4-O-Glucoside beta-glucuronidase
   H2O + Tempol 1-O-Glucuronide And 4-O-Glucoside => D-glucuronate + H+ + Tempol 4-O-Glucoside  (cytosol)
   Genes: 670893.4.5009_56.peg

182. Tempol 4-O-Glucuronide beta-glucuronidase
   H2O + Tempol 4-O-Glucuronide => D-glucuronate + H+ + Tempol Hydroxylamine  (cytosol)
   Genes: 670893.4.5009_56.peg

183. thiomethyl-sulphoxide-acetaminophen-glucuronide beta-glucuronidase
   H2O + thiomethyl-sulphoxide-acetaminophen-glucuronide => D-glucuronate + thiomethyl-sulphoxide-conjugate-acetaminophen  (cytosol)
   Genes: 670893.4.5009_56.peg

184. Eltrombopag M3 (Glucuronide Conjugate) beta-glucuronidase
   2 S-Adenosyl-L-homocysteine + Eltrombopag M3 (Glucuronide Conjugate) + 4 H+ + 2 NADH => 2 S-Adenosyl-L-methionine + D-glucuronate + 2 NAD+ + Sb-611855 (Intermediate Of M3)  (cytosol)
   Genes: 670893.4.5009_56.peg

185. glucuronide-conjugate of 3-methoxy-acetaminophen beta-glucuronidase
   S-Adenosyl-L-methionine + glucuronide-conjugate of 3-methoxy-acetaminophen + H2O => 3-methoxy-acetaminophen + S-Adenosyl-L-homocysteine + D-glucuronate + H+  (cytosol)
   Genes: 670893.4.5009_56.peg

Genes: 670893.4.5009_56.peg, 670893.4.5547_36.peg, 670893.4.696_48.peg, 670893.4.5746.peg

Subsystem: Drug metabolism